1196190.3 (emmamglass/PATHGENN): Lysine biosynthesis
Organism: Listeria monocytogenes serotype 1/2a str. 10-1047
12 reactions and 19 genes.
The model file names no subsystems; reactions are grouped by the subsystem or pathway that their identifiers have in BiGG, VMH, KEGG or MetaCyc, so a group may be only a fragment of its pathway.
Identifiers like lmo:lmo1588 are KEGG genes, often of other species, which seem to stand in for this genome's matching genes.

reaction | equation | compartment | EC | gene rule | PMID
rxn03087_c: N-Succinyl-L-2,6-Diaminoheptanedioate:2-Oxoglutarate Amino-Transferase | N-Succinyl-L-2,6-diaminopimelate + 2-Oxoglutarate <-> N-Succinyl-L-2-amino-6-oxopimelate + L-Glutamate | cytosol | 2.6.1.17 | lmo:lmo1588 | -
rxn17384_c: 2-Aminoadipic Aminotransferase | L-2-Aminoadipate + 2-Oxoglutarate <-> 2-Oxoadipate + L-Glutamate | cytosol | 2.6.1.39 | clb:Clo1100_2190 or lmoe:BN418_2525 | -
rxn03086_c: Acetyl-L,L-diaminopimelate aminotransferase | 2-Oxoglutarate + N-acetyl-LL-2,6-diaminopimelate <-> L-Glutamate + L-2-Acetamido-6-oxopimelate | cytosol | 2.6.1.- | lmn:LM5578_1088 | -
rxn03030_c: Acetyl-CoA:L-2,3,4,5-tetrahydrodipicolinate N2-acetyltransferase | tetrahydrodipicolinate + H2O + Acetyl-CoA <-> L-2-Acetamido-6-oxopimelate + CoA | cytosol | 2.3.1.89 | lmo:lmo1011 | -
rxn01972_c: N6-Acetyl-LL-2,6-diaminoheptanedioate amidohydrolase | N-acetyl-LL-2,6-diaminopimelate + H2O <-> LL-2,6-Diaminopimelate + Acetate | cytosol | 3.5.1.47 | lmo:lmo1012 | -
rxn27789_c: DAPE | LL-2,6-Diaminopimelate <-> meso-2,6-Diaminopimelate | cytosol | 5.1.1.7 | lmo:lmo2018 | -
rxn27788_c: DAP-decarboxylase | meso-2,6-Diaminopimelate + H+ -> L-Lysine + CO2 | cytosol | 4.1.1.20 | lmn:LM5578_2153 | -
rxn02011_c: Udp-N-Acetylmuramoyl-L-Alanyl-D-Glutamate:(L)-Meso-2,6-Diaminoheptanedioate Gamma-Ligase (Adp-Forming) | UDP-N-acetylmuramoyl-L-alanyl-D-glutamate + ATP + meso-2,6-Diaminopimelate -> UDP-N-acetylmuramoyl-L-alanyl-D-gamma-glutamyl-meso-2-6-diaminopimelate + ADP + Phosphate + H+ | cytosol | 6.3.2.13 | lmn:LM5578_2241 | -
rxn13914_c: UDP-N-acetylmuramoyl-L-alanyl-D-glutamyl-meso-2,6-diaminopimeloyl-D-alanyl-D-alanine synthetase | Ala-Ala + ATP + UDP-N-acetylmuramoyl-L-alanyl-D-gamma-glutamyl-meso-2-6-diaminopimelate <-> ADP + Phosphate + H+ + UDP-N-acetylmuramoyl-L-alanyl-D-glutamyl-6-carboxy-L-lysyl-D-alanyl- D-alanine | cytosol | 6.3.2.10, 6.3.2.15 | lmn:LM5578_0935 or kim:G3T16_04170 or halk:CUU95_12670 or hmo:HM1_1592 or dsf:UWK_01734 | -
rxn01973_c: N-Succinyl-LL-2,6-diaminoheptanedioate amidohydrolase | N-Succinyl-L-2,6-diaminopimelate + H2O <-> Succinate + LL-2,6-Diaminopimelate | cytosol | 3.5.1.18 | lacy:A4V08_35160 or lmn:LM5578_0310 or lmn:LM5578_1767 or skl:C7J89_02830 | -
rxn27816_c: (S)-2,3,4,5-tetrahydropyridine-2,6-dicarboxylate:NAD(P)+ oxidoreductase | NAD + tetrahydrodipicolinate <-> Dihydrodipicolinate + NADH + H+ | cytosol | 1.3.1.26 | lmo:lmo1907 | -
rxn27815_c: (S)-2,3,4,5-tetrahydropyridine-2,6-dicarboxylate:NAD(P)+ oxidoreductase | NADP + tetrahydrodipicolinate <-> NADPH + H+ + Dihydrodipicolinate | cytosol | 1.3.1.26 | lmo:lmo1907 | -

Genes: lmo:lmo1588, lmn:LM5578_2153, lmn:LM5578_2241, clb:Clo1100_2190, lmoe:BN418_2525, lmo:lmo2018, lmo:lmo1012, lacy:A4V08_35160, lmn:LM5578_0310, lmn:LM5578_1767, skl:C7J89_02830, lmn:LM5578_0935, kim:G3T16_04170, halk:CUU95_12670, hmo:HM1_1592, dsf:UWK_01734, lmo:lmo1011, lmn:LM5578_1088, lmo:lmo1907